AGORA2 Escherichia coli 99 1753: Others
Organism: Escherichia coli 99 1753
6 reactions and 8 genes.

- L-Carnitinyl-CoA ⇌ crotonobetainyl-CoA + Water in the cytosol. Carnityl-CoA dehydratse (EC 4.2.1.149), encoded by BB95_RS22755 or WP_001303785.1.
- 2,3-Dihydroxybenzoate + ATP + proton → (2,3-Dihydroxybenzoyl)adenylate + Diphosphate in the cytosol. 2,3-dihydroxybenzoate adenylate synthase (EC 2.7.7.58), encoded by BB95_RS19945.
- L-Arginyl-Protein + Water + proton ⇌ Ammonium + Protein L-citrulline in the cytosol. Protein arginine iminohydrolase, encoded by BB95_RS20265.
- Nicotinamide adenine dinucleotide phosphate + Protein dithiol ⇌ proton + Nicotinamide adenine dinucleotide phosphate - reduced + Protein disulfide in the cytosol. NADPH protein-disulfide oxidoreductase, encoded by BB95_RS01090.
- ATP + Dephospho-CoA + proton ⇌ Adenine + 2-(5-triphosphoribosyl)-3-dephospho-CoA in the cytosol. triphosphoribosyl-dephospho-CoA synthase, encoded by WP_001295473.1 or BB95_RS08860.
- Water + Peptide-L-methionine + Oxidized thioredoxin ⇌ Peptide-L-methionine (R)-S-oxide + Reduced thioredoxin in the cytosol. Peptide-methionine thioredoxin-disulfide S-oxidoreductase, encoded by BB95_RS12835.